# Cardiolipin Biosynthesis CL(a-13:0/i-20:0/i-20:0/i-16:0) (SMP0048094, PW049000)

Organism: Homo sapiens
Category: Disease

## Reactions
1. NADH + Dihydroxyacetone phosphate + Hydrogen Ion => NAD + Glycerol 3-phosphate; enzyme: Glycerol-3-phosphate dehydrogenase [NAD(+)], cytoplasmic (GPD1)
2. Anteisotridecanoyl-CoA + Glycerol 3-phosphate => Coenzyme A + LPA(a-13:0/0:0); enzyme: Glycerol-3-phosphate acyltransferase 1, mitochondrial (GPAM)
3. LPA(a-13:0/0:0) + Isoeicosanoyl-CoA => Coenzyme A + PA(a-13:0/i-20:0); enzyme: 1-acyl-sn-glycerol-3-phosphate acyltransferase epsilon (AGPAT5)
4. Cytidine triphosphate + PA(a-13:0/i-20:0) => CDP-DG(a-13:0/i-20:0) + Pyrophosphate; enzyme: Phosphatidate cytidylyltransferase 2 (CDS2); EC 2.7.7.41
5. CDP-DG(a-13:0/i-20:0) + Glycerol 3-phosphate => Cytidine monophosphate + PGP(a-13:0/i-20:0); enzyme: CDP-diacylglycerol--glycerol-3-phosphate 3-phosphatidyltransferase, mitochondrial (PGS1); EC 2.7.8.5
6. Water + PGP(a-13:0/i-20:0) => PG(a-13:0/i-20:0) + Phosphate; enzyme: Phosphatidylglycerophosphatase and protein-tyrosine phosphatase 1 (PTPMT1)
7. CDP-DG(i-20:0/i-16:0) + PG(a-13:0/i-20:0) => Cytidine monophosphate + CL(a-13:0/i-20:0/i-20:0/i-16:0); enzyme: Cardiolipin synthase (CRLS1)

## Linked pathways
Glycolysis via Dihydroxyacetone phosphate

## Proteins
Phosphatidate cytidylyltransferase 2 (CDS2, O95674); Cardiolipin synthase (CRLS1, Q9UJA2); CDP-diacylglycerol--glycerol-3-phosphate 3-phosphatidyltransferase, mitochondrial (PGS1, Q32NB8); Glycerol-3-phosphate acyltransferase 1, mitochondrial (GPAM, Q9HCL2); Glycerol-3-phosphate dehydrogenase [NAD(+)], cytoplasmic (GPD1, P21695); Phosphatidylglycerophosphatase and protein-tyrosine phosphatase 1 (PTPMT1, Q8WUK0); 1-acyl-sn-glycerol-3-phosphate acyltransferase epsilon (AGPAT5, Q9NUQ2)

## Metabolites
Anteisotridecanoyl-CoA; CDP-DG(a-13:0/i-20:0); CDP-DG(i-20:0/i-16:0); CL(a-13:0/i-20:0/i-20:0/i-16:0); Coenzyme A; Cytidine monophosphate; Cytidine triphosphate; Dihydroxyacetone phosphate; Glycerol 3-phosphate; Hydrogen Ion; Isoeicosanoyl-CoA; LPA(a-13:0/0:0); NAD; NADH; PA(a-13:0/i-20:0); PG(a-13:0/i-20:0); PGP(a-13:0/i-20:0); Phosphate; Pyrophosphate; Water

## Description
Cardiolipin (CL) is an important component of the inner mitochondrial membrane where it constitutes about 20% of the total lipid composition. It is essential for the optimal function of numerous enzymes that are involved in mitochondrial energy metabolism. (Wikipedia) Cardiolipin biosynthesis occurs mainly in the mitochondria, but there also exists an alternative synthesis route for CDP-diacylglycerol that takes place in the endoplasmic reticulum. This second route may supplement this pathway. All membrane-localized enzymes are coloured dark green in the image. First, dihydroxyacetone phosphate (or glycerone phosphate) from glycolysis is used by the cytosolic enzyme glycerol-3-phosphate dehydrogenase [NAD(+)] to synthesize sn-glycerol 3-phosphate. Second, the mitochondrial outer membrane enzyme glycerol-3-phosphate acyltransferase esterifies an acyl-group to the sn-1 position of sn-glycerol 3-phosphate to form 1-acyl-sn-glycerol 3-phosphate (lysophosphatidic acid or LPA). Third, the enzyme 1-acyl-sn-glycerol-3-phosphate acyltransferase converts LPA into phosphatidic acid (PA or 1,2-diacyl-sn-glycerol 3-phosphate) by esterifying an acyl-group to the sn-2 position of the glycerol backbone. PA is then transferred to the inner mitochondrial membrane to continue cardiolipin synthesis. Fourth, magnesium-dependent phosphatidate cytidylyltransferase catalyzes the conversion of PA into CDP-diacylglycerol. Fifth, CDP-diacylglycerol--glycerol-3-phosphate 3-phosphatidyltransferase synthesizes phosphatidylglycerophosphate (PGP). Sixth, phosphatidylglycerophosphatase and protein-tyrosine phosphatase dephosphorylates PGP to form phosphatidylglycerol (PG). Last, cardiolipin synthase catalyzes the synthesis of cardiolipin by transferring a phosphatidyl group from a second CDP-diacylglycerol to PG. It requires a divalent metal cation cofactor. Newly synthesized cardiolipins undergo remodeling, a process carried out by the enzyme tafazzin. A mutated tafazzin gene disrupts this post-synthetic remodeling and causes Barth syndrome (BTHS), an X-linked human disease (PMID: 16973164). BTHS patients seem to lack acyl specificity and consequently, many potential cardiolipin species can exist (PMID: 16226238).

## References
PMID 16678169, PMID 21173190, PMID 22409430, PMID 18238778, PMID 16460752, PMID 24549054, PMID 7772607, PMID 14702039, PMID 17974005